SRR9205777.asm1 (Gibbons-Lab/2021_microbiome_course_data): genome-scale metabolic model of an organism or community that the file does not name
File SRR9205777.asm1.xml.gz in the GitHub repository Gibbons-Lab/2021_microbiome_course_data.
Description: This model was built with CarveMe version 1.5.1

The model has 2567 reactions, 1568 metabolites and 701 genes. Metabolites by compartment: cytosol 1047, periplasm 280, extracellular space 241.
The model file names no subsystems; reactions are grouped by the subsystem or pathway that their identifiers have in BiGG, VMH, KEGG or MetaCyc, so a group may be only a fragment of its pathway.

Subsystems (reactions, genes):
- Exchange and demand reactions: 236, 0
- Transport, Inner Membrane: 210, 77
- Transport: 132, 83
- Alternate Carbon Metabolism: 129, 103
- Cofactor and Prosthetic Group Biosynthesis: 128, 104
- Nucleotide Salvage Pathway: 122, 62
- Glycerophospholipid metabolism: 105, 12
- PHAs Metabolism: 95, 3
- Transport, Outer Membrane Porin: 84, 5
- Fatty Acid Metabolism: 60, 13
- Inorganic Ion Transport and Metabolism: 53, 49
- Nucleotide Metabolism: 47, 18
- Cell Envelope Biosynthesis: 44, 30
- Transport, Outer Membrane: 43, 7
- Reactions with no subsystem: 41, 31
- Transport, extracellular: 38, 24
- Arginine and proline metabolism: 37, 19
- Membrane Lipid Metabolism: 36, 12
- Amino Acid Metabolism: 34, 22
- Murein Recycling: 32, 12
- Glycolysis / Gluconeogenesis: 30, 47
- Purine and Pyrimidine Biosynthesis: 28, 30
- Methionine Metabolism: 27, 19
- Oxidative Phosphorylation: 25, 36
- Valine, leucine, and isoleucine metabolism: 23, 24
- Cofactor and Prosthetic Group Metabolism: 23, 27
- Tyrosine, Tryptophan, and Phenylalanine Metabolism: 20, 25
- Pyrimidine metabolism: 20, 8
- Pyruvate metabolism: 19, 23
- Cysteine Metabolism: 17, 25
- Butanoate metabolism: 17, 17
- Amino acids and related molecules: 17, 11
- Folate Metabolism: 17, 18
- Citric Acid Cycle: 16, 21
- Threonine and Lysine Metabolism: 16, 22
- Transport, solvent extrusion: 15, 6
- Pentose phosphate pathway: 15, 17
- Murein Biosynthesis: 15, 9
- Nitrogen metabolism: 14, 10
- Glycine and Serine Metabolism: 14, 18
- Histidine metabolism: 13, 14
- Purine metabolism: 11, 7
- ATP-driven transport: 11, 10
- Xenobiotic tolerance: 11, 4
- Carbohydrates and related molecules: 10, 8
- Alanine and Aspartate Metabolism: 9, 12
- Starch and sucrose metabolism: 9, 5
- Energy Production and Conversion: 8, 7
- Transport of unknown mechanism: 8, 1
- Iron uptake and metabolism: 8, 3
- Polyprenyl Metabolism: 8, 4
- Valine, leucine and isoleucine degradation: 8, 7
- Glutamate metabolism: 8, 15
- Metabolite Repair: 8, 2
- Central Metabolism: 7, 7
- Nucleotides and nucleic acids: 7, 3
- Transport, ABC system: 7, 6
- Alternate Carbon, Levulinate Metabolism: 7, 2
- Fructose and mannose metabolism: 7, 7
- Carbohydrate Metabolism: 7, 4
- Nucleotides: 7, 7
- Redox Metabolism: 7, 6
- Glycine, serine and threonine metabolism: 7, 10
- Lysine metabolism: 7, 3
- Fatty acid activation: 7, 5
- Lipid Metabolism: 6, 4
- Lysine biosynthesis: 6, 4
- Secondary transporters: 6, 5
- Fatty Acid Degradation: 6, 7
- Lipids: 6, 8
- Propanoate metabolism: 6, 4
- Selenoamino acid metabolism: 6, 6
- Methylglyoxal Metabolism: 6, 13
- Aromatic Compound degradation: 6, 4
- Alternate Carbon and Nitrogen source, Amines and Polyamines Metabolism: 6, 1
- Galactose metabolism: 6, 3
- Folate biosynthesis: 6, 4
- NAD Metabolism: 6, 3
- Aromatic Compounds Degradation, B Ketoadipate pathway: 5, 0
- Glyoxylate Metabolism: 5, 4
- TCA cycle: 5, 9
- Stickland Reaction: 5, 2
- Sulfur metabolism: 5, 3
- Vitamins and Cofactor Biosynthesis: 5, 3
- Anaplerotic Reactions: 5, 5
- Thiamine metabolism: 4, 3
- Alginate biosynthesis: 4, 2
- Phenylalanine, tyrosine and tryptophan biosynthesis: 4, 4
- Pyrimidine catabolism: 4, 4
- Heavy Metal Tolerance: 4, 2
- Energy Metabolism: 4, 3
- Membrane bioenergetics: 4, 5
- Sterol Biosynthesis: 4, 1
- Fatty acid synthesis: 4, 8
- Xylan Metabolism: 4, 2
- Amino acid metabolism: Valine, Leucine and Isoleucine biosynthesis: 3, 3
- Riboflavin metabolism: 3, 4
- Other Amino Acid Metabolism: 3, 2
- Nicotinate and nicotinamide metabolism: 3, 2
- Glyoxylate and dicarboxylate metabolism: 3, 5
- One carbon pool by folate: 3, 4
- Terpenoid backbone biosynthesis: 3, 3
- Mannan Metabolism: 3, 1
- Inositol phosphate metabolism: 3, 4
- Pantothenate and CoA biosynthesis: 2, 2
- Ubiquinone and other terpenoid-quinone biosynthesis: 2, 2
- Benzoate degradation: 2, 2
- aminophosphonate metabolism: 2, 3
- Phosphonate and phosphinate metabolism: 2, 2
- Coenzymes and prosthetic groups: 2, 2
- Purine metabolism (De novo): 2, 2
- Tryptophan metabolism: 2, 3
- beta-Alanine metabolism: 2, 2
- Alternate Carbon, Ascorbate and Aldarate Metabolism: 2, 1
- Photosynthesis: 2, 2
- Oxidoreduction of electron transfer metabolites: 2, 4
- Glucan Metabolism: 2, 3
- Nitrite metabolism: 2, 2
- Channel-type facilitator: 2, 3
- Cell Wall/Membrane/Envelope Metabolism: 2, 2
- Biomass and maintenance functions: 2, 2
- Gluconeogenesis: 2, 1
- Vitamin B6 metabolism: 2, 1
- Inorganic polyphosphates metabolism: 2, 1
- Aminosugar metabolism: 2, 6
- 1 2 Propanediol Catabolism: 1, 0
- Alternate Carbon: 1, 1
- Aromatic Acid Breakdown: 1, 1
- Alternate Carbon, Butanediol Metabolism: 1, 2
- Amino acid metabolism: Cysteine and Methionine metabolism: 1, 1
- IMP Biosynthesis: 1, 2
- Glycerolipid metabolism: 1, 4
- Pentose and glucuronate interconversions: 1, 2
- Alanine, aspartate and glutamate metabolism: 1, 1
- Cell Envelope Biosynthesis, Cellulose Metabolism: 1, 1
- Alternate Carbon and Nitrogen source, Nucleotide Metabolism: 1, 0
- Other function: 1, 1
- Alternate Carbon and Nitrogen source, D Amino acids Metabolism: 1, 0
- Alternate Carbon and Nitrogen source, Ectoine Metabolism: 1, 0
- Pyrimidine Biosynthesis: 1, 1
- Methionine Salvage: 1, 0
- Methane metabolism: 1, 1
- Phosphate and sulfur: 1, 0
- Cholesterol metabolism: 1, 3
- Lysine degradation: 1, 0
- Calvin cycle/Pentose phosphate pathway: 1, 1
- Glutathione metabolism: 1, 2
- Hydrogen production: 1, 2
- Teichoic acid biosynthesis: 1, 1
- Sulfite metabolism: 1, 0
- Citrate cycle (TCA cycle): 1, 1
- Fatty acid elongation: 1, 5
- Laminarine Metabolism: 1, 2
- Membrane Metabolism: 1, 1
- Cofactor and Prosthetic Group Biosynthesis, Terpenoid backbone biosynthesis: 1, 1
- Inositol Metabolism: 1, 1
- Cofactor biosynthesis: Folate biosynthesis: 1, 2
- Respiratory chain: 1, 6
- Other: 1, 0
- Phenylalanine metabolism: 1, 0
- Glyoxylate Biosynthesis: 1, 0
- CoA Biosynthesis: 1, 1
- Translation: 1, 2
- Pyridoxine Metabolism: 1, 1
- Raffinose Metabolism: 1, 1
- ROS Detoxification: 1, 1
- Glycogen and sucrose metabolism: 1, 1
- FUM transport: 1, 1
- Thiamin Biosynthesis: 1, 1

Biomass reaction Biomass reaction: 0.000223 10-Formyltetrahydrofolate + 0.513689 L-Alanine + 0.000223 S-Adenosyl-L-methionine + 0.295792 L-Arginine + 0.241055 L-Asparagine + 0.241055 L-Aspartate + 54.1248 ATP + 0.005205 Calcium + 0.005205 Chloride + 0.000576 Coenzyme A + 0.0001 Co2+ + 0.133508 CTP + 0.000709 Copper + 0.09158 L-Cysteine + 0.026166 DATP + 0.027017 DCTP + 0.027017 DGTP + 0.026166 DTTP + 0.000223 Flavin adenine dinucleotide oxidized + 0.006715 Fe2+ + 0.007808 Iron (Fe3+) + 0.26316 L-Glutamine + 0.26316 L-Glutamate + 0.612638 Glycine + 0.215096 GTP + 48.6015 H2O + 0.094738 L-Histidine + 0.290529 L-Isoleucine + 0.195193 Potassium + 0.450531 L-Leucine + 0.343161 L-Lysine + 0.153686 L-Methionine + 0.008675 Magnesium + 0.000223 5,10-Methylenetetrahydrofolate + 0.000691 Manganese + 0.0001 Menaquinol 8 + 0.001831 Nicotinamide adenine dinucleotide + 0.000447 Nicotinamide adenine dinucleotide phosphate + 0.185265 L-Phenylalanine + 0.221055 L-Proline + 0.000223 Pyridoxal 5'-phosphate + 0.000223 Riboflavin C17H20N4O6 + 0.215792 L-Serine + 0.004338 Sulfate + 0.000223 5,6,7,8-Tetrahydrofolate + 0.000223 Thiamine diphosphate + 0.253687 L-Threonine + 0.056843 L-Tryptophan + 0.137896 L-Tyrosine + 0.1 Undecaprenyl-diphospho-N-acetylmuramoyl-(N-acetylglucosamine)-L-ala-D-glu-meso-2,6-diaminopimeloyl-D-ala-D-ala + 0.144104 UTP + 0.423162 L-Valine + 0.000341 Zinc => 53.95 ADP + 53.95 H+ + 53.9457 Phosphate + 0.773903 Diphosphate